Metabolic pathways - Escherichia coli O25b:K100:H4-ST131 EC958 (UPEC) (part 9 of 10)
KEGG pathway ecos01100
Organism: Escherichia coli O25b:K100:H4-ST131 EC958 (UPEC) (Prokaryotes > Bacteria > Enterobacteria > Escherichia)
Derived from the reference map by orthology, which does not show that the pathway is active here.

[Further reactions]
* Galactosylceramide <=> Sulfatide. Sulfatide + H2O <=> Galactosylceramide + Sulfate (R04856, EC 3.1.6.1). Catalysed by arylsulfatase: EC958_0150, aslA (EC958_4260).
* Reduced FMN <=> FMN. Reduced FMN + NADP+ <=> FMN + NADPH + H+ (R05706, EC 1.5.1.38). Catalysed by FMN reductase: ycbP.
* Reduced FMN <=> Prenylated FMNH2. Dimethylallyl phosphate + Reduced FMN <=> Prenylated FMNH2 + Orthophosphate (R11225, EC 2.5.1.129). Catalysed by flavin prenyltransferase: ubiX.
* L-Ribulose 5-phosphate <=> L-Ribulose. ATP + L-Ribulose <=> ADP + L-Ribulose 5-phosphate (R02439, EC 2.7.1.16). Catalysed by L-ribulokinase: araB.
* S-(Hydroxymethyl)glutathione <=> S-Formylglutathione. S-(Hydroxymethyl)glutathione + NAD+ <=> S-Formylglutathione + NADH + H+ (R06983, EC 1.1.1.284). Catalysed by S-(hydroxymethyl)glutathione dehydrogenase / alcohol dehydrogenase: adhC.
* S-Formylglutathione <=> Formate. S-Formylglutathione + H2O <=> Formate + Glutathione (R00527, EC 3.1.2.12). Catalysed by S-formylglutathione hydrolase: yaiM (EC958_0500), yeiG (EC958_2491).
* Trimethylamine <=> Trimethylamine N-oxide. Trimethylamine + 2 Ferricytochrome c + H2O <=> Trimethylamine N-oxide + 2 Ferrocytochrome c + 2 H+ (R02560, EC 1.7.2.3). Catalysed by trimethylamine-N-oxide reductase (cytochrome c): torA (EC958_1195); trimethylamine-N-oxide reductase (cytochrome c): bisZ (EC958_2095).
* Molybdoenzyme molybdenum cofactor <=> Guanylyl molybdenum cofactor. Molybdoenzyme molybdenum cofactor + GTP <=> Guanylyl molybdenum cofactor + Diphosphate (R11581, EC 2.7.7.77). Catalysed by molybdenum cofactor guanylyltransferase: mobA (EC958_4333).
* Molybdoenzyme molybdenum cofactor <=> Cytidylyl molybdenum cofactor. Molybdoenzyme molybdenum cofactor + CTP <=> Cytidylyl molybdenum cofactor + Diphosphate (R11582, EC 2.7.7.76). Catalysed by molybdenum cofactor cytidylyltransferase: ygfJ (EC958_3158).
* Ureidoacrylate <=> Aminoacrylate. Ureidoacrylate + H2O <=> Aminoacrylate + Carbamate (R09980, EC 3.5.1.110). Catalysed by ureidoacrylate peracid hydrolase: ycdL.
* 5-Oxoproline <=> L-Glutamate. ATP + 5-Oxoproline + 2 H2O <=> ADP + Orthophosphate + L-Glutamate (R00251, EC 3.5.2.9). Catalysed by 5-oxoprolinase (ATP-hydrolysing) subunit A: ybgL (EC958_0822); 5-oxoprolinase (ATP-hydrolysing) subunit B: ybgJ (EC958_0820); 5-oxoprolinase (ATP-hydrolysing) subunit C: ybgK (EC958_0821).
* Propanoate <=> Propanoyl-CoA. ATP + Propanoate + CoA <=> AMP + Diphosphate + Propanoyl-CoA (R00925, EC 6.2.1.1, 6.2.1.17). Catalysed by acetyl-CoA synthetase: EC958_4542; propionyl-CoA synthetase: prpE (EC958_0483).
* Propanoate <=> Propanoyl-CoA. Acetyl-CoA + Propanoate <=> Acetate + Propanoyl-CoA (R00928, EC 2.8.3.1). Catalysed by propionate CoA-transferase: EC958_4509, EC958_4696.
* Propanoate <=> Propanoyl phosphate. ATP + Propanoate <=> ADP + Propanoyl phosphate (R01353, EC 2.7.2.1, 2.7.2.15). Catalysed by acetate kinase: EC958_2632; propionate kinase: tdcD (EC958_3518).
* D-Galactosamine 6-phosphate <=> D-Tagatose 6-phosphate. D-Galactosamine 6-phosphate + H2O <=> D-Tagatose 6-phosphate + Ammonia (R08365, EC 3.5.99.-). Catalysed by D-galactosamine 6-phosphate deaminase/isomerase: agaS (EC958_3540).
* D-Tagatose 6-phosphate <=> D-Tagatose 1,6-bisphosphate. D-Tagatose 6-phosphate + ATP <=> D-Tagatose 1,6-bisphosphate + ADP (R03236, EC 2.7.1.11). Catalysed by 6-phosphofructokinase 1: pfkA; 6-phosphofructokinase 2: pfkB.
* D-Tagatose 1,6-bisphosphate <=> D-Glyceraldehyde 3-phosphate. D-Tagatose 1,6-bisphosphate <=> Glycerone phosphate + D-Glyceraldehyde 3-phosphate (R01069, EC 4.1.2.40). Catalysed by D-tagatose-1,6-bisphosphate aldolase subunit GatZ/KbaZ: gatZ (EC958_2430), agaZ (EC958_3534).
* D-Tagatose 6-phosphate <=> D-Tagatose 1,6-bisphosphate. CTP + D-Tagatose 6-phosphate <=> CDP + D-Tagatose 1,6-bisphosphate (R03237, EC 2.7.1.11). Catalysed by 6-phosphofructokinase 1: pfkA; 6-phosphofructokinase 2: pfkB.
* D-Tagatose 6-phosphate <=> D-Tagatose 1,6-bisphosphate. UTP + D-Tagatose 6-phosphate <=> UDP + D-Tagatose 1,6-bisphosphate (R03238, EC 2.7.1.11). Catalysed by 6-phosphofructokinase 1: pfkA; 6-phosphofructokinase 2: pfkB.
* D-Tagatose 6-phosphate <=> D-Tagatose 1,6-bisphosphate. ITP + D-Tagatose 6-phosphate <=> IDP + D-Tagatose 1,6-bisphosphate (R03239, EC 2.7.1.11). Catalysed by 6-phosphofructokinase 1: pfkA; 6-phosphofructokinase 2: pfkB.
* myo-Inositol 4-phosphate <=> myo-Inositol. myo-Inositol 4-phosphate + H2O <=> myo-Inositol + Orthophosphate (R01186, EC 3.1.3.25). Catalysed by myo-inositol-1(or 4)-monophosphatase: suhB.
* Glycerone <=> Glycerone phosphate. Phosphoenolpyruvate + Glycerone <=> Pyruvate + Glycerone phosphate (R01012, EC 2.7.1.121). Catalysed by phosphoenolpyruvate---glycerone phosphotransferase subunit DhaK: ycgT (EC958_1444); phosphoenolpyruvate---glycerone phosphotransferase subunit DhaL: ycgS (EC958_1443); phosphoenolpyruvate---glycerone phosphotransferase subunit DhaM: ycgC (EC958_1442).
* Glycerone <=> Glycerol. Glycerol + NAD+ <=> Glycerone + NADH + H+ (R01034, EC 1.1.1.6). Catalysed by glycerol dehydrogenase: gldA (EC958_4432).
* 4-Aminobutyraldehyde <=> 4-Aminobutanoate. 4-Aminobutyraldehyde + NAD+ + H2O <=> 4-Aminobutanoate + NADH + H+ (R02549, EC 1.2.1.19). Catalysed by aminobutyraldehyde dehydrogenase: ydcW.
* Putrescine <=> N-Acetylputrescine. Acetyl-CoA + Putrescine <=> CoA + N-Acetylputrescine (R01154, EC 2.3.1.57). Catalysed by diamine N-acetyltransferase: speG (EC958_1802).
* Putrescine <=> 4-Aminobutyraldehyde. Putrescine + 2-Oxoglutarate <=> 4-Aminobutyraldehyde + L-Glutamate (R01155, EC 2.6.1.82). Catalysed by putrescine aminotransferase: ygjG.
* 3,4-Dihydroxymandelaldehyde <=> 3,4-Dihydroxyphenylethyleneglycol. 3,4-Dihydroxyphenylethyleneglycol + NAD+ <=> 3,4-Dihydroxymandelaldehyde + NADH + H+ (R04880, EC 1.1.1.1). Catalysed by S-(hydroxymethyl)glutathione dehydrogenase / alcohol dehydrogenase: adhC; acetaldehyde dehydrogenase / alcohol dehydrogenase: adhE; alcohol dehydrogenase, propanol-preferring: adhP; alcohol dehydrogenase: yiaY (EC958_3997).
* Creatinine <=> N-Methylhydantoin. Creatinine + H2O <=> N-Methylhydantoin + Ammonia (R02922, EC 3.5.4.21). Catalysed by cytosine/creatinine deaminase: codA.
* L-Glutamate 5-semialdehyde <=> L-Glutamate. L-Glutamate 5-semialdehyde + NAD+ + H2O <=> L-Glutamate + NADH + H+ (R00245, EC 1.2.1.88). Catalysed by RHH-type transcriptional regulator, proline utilization regulon repressor / proline dehydrogenase / delta 1-pyrroline-5-carboxylate dehydrogenase: putA.
* 3'-Phosphoadenylyl sulfate <=> Adenylyl sulfate. 3'-Phosphoadenylyl sulfate + H2O <=> Adenylyl sulfate + Orthophosphate (R00508, EC 3.1.3.7). Catalysed by 3'(2'), 5'-bisphosphate nucleotidase: cysQ (EC958_4709).
* Parapyruvate <=> Pyruvate. Parapyruvate <=> 2 Pyruvate (R00008, EC 4.1.3.17). Catalysed by 4-hydroxy-4-methyl-2-oxoglutarate aldolase: EC958_0826.
* D-Tagatose <=> D-Tagatose 6-phosphate. ATP + D-Tagatose <=> ADP + D-Tagatose 6-phosphate (R02927, EC 2.7.1.101). Catalysed by tagatose kinase: EC958_3650, EC958_3657.
* Galactitol <=> Galactitol 1-phosphate. Galactitol + Protein N(pi)-phospho-L-histidine <=> Galactitol 1-phosphate + Protein histidine (R05570, EC 2.7.1.200). Catalysed by galactitol PTS system EIIA component: EC958_0026, gatA (EC958_2429), EC958_3877; galactitol PTS system EIIB component: EC958_0029, gatB (EC958_2428), EC958_3878; galactitol PTS system EIIC component: EC958_0028, EC958_2426, EC958_2427, EC958_3879.
* Galactitol 1-phosphate <=> D-Tagatose 6-phosphate. Galactitol 1-phosphate + NAD+ <=> D-Tagatose 6-phosphate + NADH + H+ (R05571, EC 1.1.1.251). Catalysed by galactitol-1-phosphate 5-dehydrogenase: gatD (EC958_2425).
* D-Galactose <=> D-Tagatose (R13545, EC 5.3.1.4). Catalysed by L-arabinose isomerase: araA.
* Lactose <=> alpha-D-Glucose + D-Galactose. Lactose + H2O <=> alpha-D-Glucose + D-Galactose (R01678, EC 3.2.1.23). Catalysed by beta-galactosidase: lacZ (EC958_0488); evolved beta-galactosidase subunit alpha: ebgA (EC958_3482); evolved beta-galactosidase subunit beta: ebgC (EC958_3483).
* Raffinose <=> Sucrose. Raffinose + H2O <=> D-Galactose + Sucrose (R01103, EC 3.2.1.22). Catalysed by alpha-galactosidase: melA (EC958_4599).
* Raffinose <=> Melibiose. Raffinose + H2O <=> Melibiose + D-Fructose (R02410, EC 3.2.1.26). Catalysed by beta-fructofuranosidase: EC958_3044.
* Melibiose <=> D-Glucose. Melibiose + H2O <=> D-Galactose + D-Glucose (R01101, EC 3.2.1.22). Catalysed by alpha-galactosidase: melA.
* Stachyose <=> D-Gal alpha 1->6D-Gal alpha 1->6D-Glucose. Stachyose + H2O <=> D-Gal alpha 1->6D-Gal alpha 1->6D-Glucose + D-Fructose (R03635, EC 3.2.1.26). Catalysed by beta-fructofuranosidase: EC958_3044.
* D-Gal alpha 1->6D-Gal alpha 1->6D-Glucose <=> D-Galactose. D-Gal alpha 1->6D-Gal alpha 1->6D-Glucose + H2O <=> D-Galactose + Melibiose (R05549, EC 3.2.1.22). Catalysed by alpha-galactosidase: melA.
* Raffinose <=> Stachyose. Stachyose + H2O <=> Raffinose + D-Galactose (R03634, EC 3.2.1.22). Catalysed by alpha-galactosidase: melA.
* sn-Glycerol 3-phosphate <=> Glycerone phosphate. sn-Glycerol 3-phosphate + NAD+ <=> Glycerone phosphate + NADH + H+ (R00842, EC 1.1.1.94). Catalysed by glycerol-3-phosphate dehydrogenase (NAD(P)+): gpsA (EC958_4016).
* sn-Glycerol 3-phosphate <=> Glycerone phosphate. sn-Glycerol 3-phosphate + NADP+ <=> Glycerone phosphate + NADPH + H+ (R00844, EC 1.1.1.94). Catalysed by glycerol-3-phosphate dehydrogenase (NAD(P)+): gpsA.
* sn-Glycerol 3-phosphate <=> Glycerol. ATP + Glycerol <=> ADP + sn-Glycerol 3-phosphate (R00847, EC 2.7.1.30). Catalysed by glycerol kinase: EC958_0697, glpK (EC958_4411).
* sn-Glycerol 3-phosphate <=> Glycerone phosphate. sn-Glycerol 3-phosphate + FAD <=> Glycerone phosphate + FADH2 (R00848, EC 1.1.5.3). Catalysed by glycerol-3-phosphate dehydrogenase: glpA (EC958_2577), glpD (EC958_3818); glycerol-3-phosphate dehydrogenase subunit B: glpB (EC958_2578); glycerol-3-phosphate dehydrogenase subunit C: glpC (EC958_2579).
* sn-Glycerol 3-phosphate <=> 1-Acyl-sn-glycerol 3-phosphate. Acyl phosphate + sn-Glycerol 3-phosphate <=> 1-Acyl-sn-glycerol 3-phosphate + Orthophosphate (R12241, EC 2.3.1.275). Catalysed by acyl phosphate:glycerol-3-phosphate acyltransferase: ygiH (EC958_3464).
* 1-Organyl-2-lyso-sn-glycero-3-phosphocholine <=> 1-Radyl-2-acyl-sn-glycero-3-phosphocholine. 1-Radyl-2-acyl-sn-glycero-3-phosphocholine + H2O <=> 1-Organyl-2-lyso-sn-glycero-3-phosphocholine + Carboxylate (R07387, EC 3.1.1.4). Catalysed by phospholipase A1/A2: pldA.
* 1,2-Diacyl-sn-glycerol <=> Phosphatidate. ATP + 1,2-Diacyl-sn-glycerol <=> ADP + Phosphatidate (R02240, EC 2.7.1.107). Catalysed by diacylglycerol kinase (ATP): dgkA (EC958_4498).
* N-Acetyl-D-glucosamine 6-phosphate <=> D-Glucosamine 6-phosphate. N-Acetyl-D-glucosamine 6-phosphate + H2O <=> D-Glucosamine 6-phosphate + Acetate (R02059, EC 3.5.1.25). Catalysed by N-acetylglucosamine-6-phosphate deacetylase: nagA (EC958_0785).
* N-Acetyl-D-glucosamine 6-phosphate <=> N-Acetyl-D-mannosamine 6-phosphate (R02087, EC 5.1.3.9). Catalysed by N-acylglucosamine-6-phosphate 2-epimerase: yhcJ (EC958_3616).
* N-Acetyl-D-glucosamine 6-phosphate <=> N-Acetylmuramic acid 6-phosphate. (R)-Lactate + N-Acetyl-D-glucosamine 6-phosphate <=> N-Acetylmuramic acid 6-phosphate + H2O (R08555, EC 4.2.1.126). Catalysed by N-acetylmuramic acid 6-phosphate etherase: yfeU (EC958_2753).
* Ethylene glycol <=> Glycolaldehyde. Ethylene glycol + NAD+ <=> Glycolaldehyde + NADH + H+ (R01781, EC 1.1.1.77). Catalysed by lactaldehyde reductase: fucO (EC958_3069).
* Phytic acid <=> Inositol 1,2,3,5,6-pentakisphosphate. Phytic acid + H2O <=> Inositol 1,2,3,5,6-pentakisphosphate + Orthophosphate (R03372, EC 3.1.3.26). Catalysed by 4-phytase / acid phosphatase: appA.
* Lactosylceramide <=> Globotriaosylceramide. H2O + Globotriaosylceramide <=> D-Galactose + Lactosylceramide (R05961, EC 3.2.1.22). Catalysed by alpha-galactosidase: melA.
* 5-Dehydro-4-deoxy-D-glucuronate <=> (4S)-4,6-Dihydroxy-2,5-dioxohexanoate (R04383, EC 5.3.1.17). Catalysed by 4-deoxy-L-threo-5-hexosulose-uronate ketol-isomerase: kduI (EC958_3143).
* Ethanolamine <=> Acetaldehyde. Ethanolamine <=> Acetaldehyde + Ammonia (R00749, EC 4.3.1.7). Catalysed by ethanolamine ammonia-lyase large subunit: eutB (EC958_2766); ethanolamine ammonia-lyase small subunit: eutC (EC958_2765); ethanolamine utilization protein EutA: eutA (EC958_2767).
* CDP-diacylglycerol <=> Phosphatidylglycerophosphate. CDP-diacylglycerol + sn-Glycerol 3-phosphate <=> CMP + Phosphatidylglycerophosphate (R01801, EC 2.7.8.5). Catalysed by CDP-diacylglycerol---glycerol-3-phosphate 3-phosphatidyltransferase: pgsA (EC958_2179).
* Phosphatidylglycerophosphate <=> Phosphatidylglycerol. Phosphatidylglycerophosphate + H2O <=> Phosphatidylglycerol + Orthophosphate (R02029, EC 3.1.3.27). Catalysed by phosphatidylglycerophosphatase A: pgpA (EC958_0556); phosphatidylglycerophosphatase B: pgpB (EC958_1610).
* Cardiolipin <=> Phosphatidylglycerol. 2 Phosphatidylglycerol <=> Cardiolipin + Glycerol (R07390, EC 2.7.8.-). Catalysed by cardiolipin synthase A/B: ybhO (EC958_0901), EC958_1523.
* Cardiolipin <=> Phosphatidylglycerol. Phosphatidylglycerol + Phosphatidylethanolamine <=> Cardiolipin + Ethanolamine (R11062, EC 2.7.8.-). Catalysed by cardiolipin synthase C: ymdC (EC958_1238).
* D-Glucose 6-phosphate <=> D-Glucose. ATP + D-Glucose <=> ADP + D-Glucose 6-phosphate (R00299, EC 2.7.1.2). Catalysed by glucokinase: EC958_5009.
* D-Glucose 6-phosphate <=> D-Fructose 6-phosphate (R00771, EC 5.3.1.9). Catalysed by glucose-6-phosphate isomerase: EC958_4480.
* Lactosylceramide <=> Glucosylceramide. Lactosylceramide + H2O <=> Glucosylceramide + D-Galactose (R03355, EC 3.2.1.23). Catalysed by beta-galactosidase: lacZ.
* Glutathione <=> Cys-Gly. Glutathione + H2O <=> Cys-Gly + L-Glutamate (R00494, EC 3.4.19.13). Catalysed by gamma-glutamyltranspeptidase / glutathione hydrolase: EC958_3837.
* Cys-Gly <=> Glycine + L-Cysteine. Cys-Gly + H2O <=> L-Cysteine + Glycine (R00899, EC 3.4.11.1, 3.4.11.2, 3.4.11.23, 3.4.13.-). Catalysed by leucyl aminopeptidase: pepA (EC958_4754); aminopeptidase N: pepN (EC958_1143); dipeptidase D: pepD (EC958_0415); PepB aminopeptidase: pepB (EC958_2833).
* Glutathione <=> (5-L-Glutamyl)-L-amino acid. Glutathione + L-Amino acid <=> Cys-Gly + (5-L-Glutamyl)-L-amino acid (R01262, EC 2.3.2.2). Catalysed by gamma-glutamyltranspeptidase / glutathione hydrolase: EC958_3837.
* Glutathione <=> R-S-Glutathione. RX + Glutathione <=> Halide + R-S-Glutathione (R03522, EC 2.5.1.18). Catalysed by glutathione S-transferase: yliJ (EC958_0950), EC958_1858, yfcF (EC958_2637).
* R-S-Glutathione <=> R-S-Cysteinylglycine. R-S-Glutathione + H2O <=> R-S-Cysteinylglycine + L-Glutamate (R03916, EC 2.3.2.2). Catalysed by gamma-glutamyltranspeptidase / glutathione hydrolase: EC958_3837.
* R-S-Cysteinylglycine <=> S-Substituted L-cysteine. R-S-Cysteinylglycine + H2O <=> S-Substituted L-cysteine + Glycine (R04951, EC 3.4.11.1, 3.4.11.2, 3.4.11.23, 3.4.13.-). Catalysed by leucyl aminopeptidase: pepA; aminopeptidase N: pepN; dipeptidase D: pepD; PepB aminopeptidase: pepB.
* Glutathione disulfide <=> Glutathione. 2 Glutathione + NADP+ <=> Glutathione disulfide + NADPH + H+ (R00115, EC 1.8.1.7). Catalysed by glutathione reductase (NADPH): EC958_3896.
* Glutathione <=> 5-Oxoproline + Cys-Gly. Glutathione <=> Cys-Gly + 5-Oxoproline (R11861, EC 4.3.2.7). Catalysed by glutathione-specific gamma-glutamylcyclotransferase: chaC (EC958_1487).
* Glutathione disulfide <=> Glutathione. Hydrogen peroxide + 2 Glutathione <=> Glutathione disulfide + 2 H2O (R00274, EC 1.11.1.9). Catalysed by glutathione peroxidase: btuE (EC958_1932).
* L-Fucose <=> L-Fuculose (R03163, EC 5.3.1.25, 5.3.1.3). Catalysed by L-fucose/D-arabinose isomerase: fucI (EC958_3072).
* L-Fuculose <=> L-Fuculose 1-phosphate. ATP + L-Fuculose <=> ADP + L-Fuculose 1-phosphate (R03241, EC 2.7.1.51). Catalysed by L-fuculokinase: fucK (EC958_3073).
* L-Fuculose 1-phosphate <=> Glycerone phosphate. L-Fuculose 1-phosphate <=> Glycerone phosphate + (S)-Lactaldehyde (R02262, EC 4.1.2.17). Catalysed by L-fuculose-phosphate aldolase: EC958_0015, fucA.
* (R,R)-Tartaric acid <=> Oxaloacetate. (R,R)-Tartaric acid <=> Oxaloacetate + H2O (R00339, EC 4.2.1.32). Catalysed by L(+)-tartrate dehydratase alpha subunit: ttdA (EC958_3467); L(+)-tartrate dehydratase beta subunit: ttdB (EC958_3468).
* 4-Carboxy-4-hydroxy-2-oxoadipate <=> Oxaloacetate. 4-Carboxy-4-hydroxy-2-oxoadipate <=> Oxaloacetate + Pyruvate (R00350, EC 4.1.3.17). Catalysed by 4-hydroxy-4-methyl-2-oxoglutarate aldolase: EC958_0826.
* 4-Hydroxy-2-oxoglutarate <=> Glyoxylate. 4-Hydroxy-2-oxoglutarate <=> Pyruvate + Glyoxylate (R00470, EC 4.1.3.42). Catalysed by 2-dehydro-3-deoxyphosphogluconate aldolase / (4S)-4-hydroxy-2-oxoglutarate aldolase: EC958_2070.
* L-Asparagine <=> L-Aspartate. ATP + L-Aspartate + Ammonia <=> AMP + Diphosphate + L-Asparagine (R00483, EC 6.3.1.1). Catalysed by aspartate--ammonia ligase: asnA (EC958_4217).
* L-Asparagine <=> L-Aspartate. L-Asparagine + H2O <=> L-Aspartate + Ammonia (R00485, EC 3.5.1.1). Catalysed by L-asparaginase: ansA (EC958_1988), ansB (EC958_3246); L-asparaginase / beta-aspartyl-peptidase: ybiK (EC958_0940).
* L-Asparagine <=> L-Aspartate. ATP + L-Aspartate + L-Glutamine + H2O <=> AMP + Diphosphate + L-Asparagine + L-Glutamate (R00578, EC 6.3.5.4). Catalysed by asparagine synthase (glutamine-hydrolysing): asnB (EC958_0782).
* ITP <=> IDP. ITP + H2O <=> IDP + Orthophosphate (R00719, EC 3.6.1.73). Catalysed by inosine/xanthosine triphosphatase: yjjX (EC958_0125).
* ITP <=> IMP. ITP + H2O <=> IMP + Diphosphate (R00720, EC 3.6.1.66). Catalysed by XTP/dITP diphosphohydrolase: yggV; nucleoside triphosphate diphosphatase: mazG.
* ITP <=> IDP. ATP + IDP <=> ADP + ITP (R00722, EC 2.7.4.6). Catalysed by nucleoside-diphosphate kinase: EC958_2828.
* Ethanol <=> Acetaldehyde. Ethanol + NADP+ <=> Acetaldehyde + NADPH + H+ (R00746, EC 1.1.1.2). Catalysed by alcohol/geraniol dehydrogenase (NADP+): yjgB (EC958_4759); alcohol dehydrogenase (NADP+): yahK (EC958_0476).
* Ethanol <=> Acetaldehyde. Ethanol + NAD+ <=> Acetaldehyde + NADH + H+ (R00754, EC 1.1.1.1). Catalysed by S-(hydroxymethyl)glutathione dehydrogenase / alcohol dehydrogenase: adhC; alcohol dehydrogenase: eutG (EC958_2769); acetaldehyde dehydrogenase / alcohol dehydrogenase: adhE; alcohol dehydrogenase, propanol-preferring: adhP; alcohol dehydrogenase: yiaY.
* D-Sorbitol <=> D-Fructose. D-Sorbitol + NAD+ <=> D-Fructose + NADH + H+ (R00875, EC 1.1.1.14). Catalysed by L-iditol 2-dehydrogenase: ydjJ.
* D-Ribose <=> D-Ribose 5-phosphate. ATP + D-Ribose <=> ADP + D-Ribose 5-phosphate (R01051, EC 2.7.1.15). Catalysed by ribokinase: EC958_0200, rbsK (EC958_4225).
* ADP-ribose <=> D-Ribose 5-phosphate. ADP-ribose + H2O <=> AMP + D-Ribose 5-phosphate (R01054, EC 3.6.1.13, 3.6.1.-). Catalysed by ADP-ribose diphosphatase: yqiE (EC958_3437); ADP compounds hydrolase: nudE (EC958_3788).
* Butanal <=> Butanoyl-CoA. Butanal + CoA + NAD+ <=> Butanoyl-CoA + NADH + H+ (R01172, EC 1.2.1.10). Catalysed by acetaldehyde dehydrogenase / alcohol dehydrogenase: adhE; acetaldehyde dehydrogenase: EC958_0495.
* 2-Oxosuccinamate <=> Oxaloacetate. 2-Oxosuccinamate + H2O <=> Oxaloacetate + Ammonia (R00348, EC 3.5.1.3). Catalysed by omega-amidase: EC958_0359.
* Phenyllactate <=> Phenylpyruvate. Phenyllactate + NAD+ <=> Phenylpyruvate + NADH + H+ (R01370, EC 1.1.1.237). Catalysed by hydroxycarboxylate dehydrogenase B: ybiC (EC958_0914).
* Phenyllactate <=> Phenylpyruvate. Phenyllactate + NADP+ <=> Phenylpyruvate + NADPH + H+ (R01371, EC 1.1.1.237). Catalysed by hydroxycarboxylate dehydrogenase B: ybiC.
* Acyl-[acyl-carrier protein] <=> trans-2,3-Dehydroacyl-[acyl-carrier protein]. Acyl-[acyl-carrier protein] + NADP+ <=> trans-2,3-Dehydroacyl-[acyl-carrier protein] + NADPH + H+ (R01404, EC 1.3.1.10). Catalysed by enoyl-[acyl-carrier protein] reductase I: fabI.
* 5-Methylcytosine <=> Thymine. 5-Methylcytosine + H2O <=> Thymine + Ammonia (R01411, EC 3.5.4.1). Catalysed by cytosine/creatinine deaminase: codA.
* D-Xylonate <=> 2-Dehydro-3-deoxy-D-xylonate. D-Xylonate <=> 2-Dehydro-3-deoxy-D-xylonate + H2O (R02429, EC 4.2.1.82). Catalysed by xylonate dehydratase: EC958_0020.
* 2-Dehydro-3-deoxy-D-xylonate <=> Pyruvate. 2-Dehydro-3-deoxy-D-xylonate <=> Pyruvate + Glycolaldehyde (R01782, EC 4.1.2.28). Catalysed by 2-dehydro-3-deoxy-D-pentonate aldolase: EC958_0021, EC958_4764.
* D-Xylose <=> D-Xylulose (R01432, EC 5.3.1.5). Catalysed by xylose isomerase: xylA.
* Cob(I)alamin <=> Cobamide coenzyme. ATP + Cob(I)alamin <=> Triphosphate + Cobamide coenzyme (R01492, EC 2.5.1.154, 2.5.1.17). Catalysed by ethanolamine utilization cobalamin adenosyltransferase: eutT (EC958_2775); cob(I)alamin adenosyltransferase: btuR.
* Deoxycytidine <=> dCMP. dCMP + H2O <=> Deoxycytidine + Orthophosphate (R01664, EC 3.1.3.5, 3.1.3.89, 3.1.3.-). Catalysed by 5'-nucleotidase: nagD; 5'/3'-nucleotidase: surE; 5'-deoxynucleotidase: yfbR; pyrimidine 5'-nucleotidase: yjjG; 5'-nucleotidase / UDP-sugar diphosphatase: ushA.
* Butanoic acid <=> Butanoyl-CoA. Butanoyl-CoA + Acetate <=> Butanoic acid + Acetyl-CoA (R01179, EC 2.8.3.8). Catalysed by acetate CoA/acetoacetate CoA-transferase alpha subunit: atoD; acetate CoA/acetoacetate CoA-transferase beta subunit: atoA; acetate CoA-transferase: ydiF.
* Pyridoxal <=> Pyridoxine. Pyridoxine + NADP+ <=> Pyridoxal + NADPH + H+ (R01708, EC 1.1.1.65). Catalysed by pyridoxine 4-dehydrogenase: EC958_1690.
* Pyridoxal <=> Pyridoxamine. Pyridoxamine + H2O + Oxygen <=> Pyridoxal + Ammonia + Hydrogen peroxide (R01710, EC 1.4.3.5). Catalysed by pyridoxamine 5'-phosphate oxidase: pdxH.
* Pyridoxal <=> Pyridoxine. Pyridoxine + Oxygen <=> Pyridoxal + Hydrogen peroxide (R01711, EC 1.4.3.5). Catalysed by pyridoxamine 5'-phosphate oxidase: pdxH.
* (R)-S-Lactoylglutathione <=> (R)-Lactate. (R)-S-Lactoylglutathione + H2O <=> Glutathione + (R)-Lactate (R01736, EC 3.1.2.6). Catalysed by hydroxyacylglutathione hydrolase: gloB (EC958_0355), ycbL (EC958_1138).
* 2-Keto-D-gluconic acid <=> D-Gluconic acid. D-Gluconic acid + NADP+ <=> 2-Keto-D-gluconic acid + NADPH + H+ (R01739, EC 1.1.1.215). Catalysed by glyoxylate/hydroxypyruvate/2-ketogluconate reductase: yiaE.
* O-Acetyl-L-homoserine <=> L-Homoserine. Acetyl-CoA + L-Homoserine <=> CoA + O-Acetyl-L-homoserine (R01776, EC 2.3.1.31). Catalysed by homoserine O-succinyltransferase/O-acetyltransferase: metA.
* Quinate <=> 3-Dehydroquinate. Quinate + NAD+ <=> 3-Dehydroquinate + NADH + H+ (R01872, EC 1.1.1.282). Catalysed by quinate/shikimate dehydrogenase: ydiB.
* Glutathionylspermidine <=> Spermidine + Glutathione. ATP + Glutathione + Spermidine <=> ADP + Orthophosphate + Glutathionylspermidine (R01917, EC 6.3.1.8). Catalysed by glutathionylspermidine amidase/synthetase: EC958_3382.
* Glutathionylspermidine <=> Spermidine + Glutathione. Glutathionylspermidine + H2O <=> Glutathione + Spermidine (R01918, EC 3.5.1.78). Catalysed by glutathionylspermidine amidase/synthetase: EC958_3382.
* O-Acetyl-L-homoserine <=> L-Homocysteine. O-Acetyl-L-homoserine + Thiosulfate + Thioredoxin + H+ <=> L-Homocysteine + Sulfite + Thioredoxin disulfide + Acetate (R02026). Catalysed by cystathionine gamma-synthase: metB.
* Mannitol <=> D-Mannitol 1-phosphate. D-Mannitol 1-phosphate + H2O <=> Mannitol + Orthophosphate (R02167, EC 3.1.3.22). Catalysed by mannitol-1-/sugar-/sorbitol-6-phosphatase: yfbT (EC958_2628); mannitol-1-/sugar-/sorbitol-6-/2-deoxyglucose-6-phosphatase: yniC (EC958_1949).
* D-Mannitol 1-phosphate <=> D-Fructose 6-phosphate. D-Mannitol 1-phosphate + NAD+ <=> D-Fructose 6-phosphate + NADH + H+ (R00758, EC 1.1.1.17). Catalysed by mannitol-1-phosphate 5-dehydrogenase: mtlD (EC958_4004).
* Propane-1,2-diol <=> (S)-Lactaldehyde. Propane-1,2-diol + NAD+ <=> (S)-Lactaldehyde + NADH + H+ (R02257, EC 1.1.1.77). Catalysed by lactaldehyde reductase: fucO.
* (S)-Lactaldehyde <=> (S)-Lactate. (S)-Lactaldehyde + NAD+ + H2O <=> (S)-Lactate + NADH + H+ (R01446, EC 1.2.1.22). Catalysed by lactaldehyde dehydrogenase / glycolaldehyde dehydrogenase: aldA.
* (S)-Lactaldehyde <=> Methylglyoxal. (S)-Lactaldehyde + NAD+ <=> Methylglyoxal + NADH + H+ (R10715, EC 1.1.1.6). Catalysed by glycerol dehydrogenase: gldA.
* Arachidonate <=> Phosphatidylcholine. Phosphatidylcholine + H2O <=> 1-Acyl-sn-glycero-3-phosphocholine + Arachidonate (R01317, EC 3.1.1.4). Catalysed by phospholipase A1/A2: pldA.
* Nicotinamide-beta-riboside <=> Nicotinamide. Nicotinamide-beta-riboside + Orthophosphate <=> Nicotinamide + alpha-D-Ribose 1-phosphate (R02294, EC 2.4.2.1). Catalysed by purine-nucleoside phosphorylase: xapA; purine-nucleoside phosphorylase: deoD.
* Nicotinamide-beta-riboside <=> Nicotinamide D-ribonucleotide. Nicotinamide D-ribonucleotide + H2O <=> Nicotinamide-beta-riboside + Orthophosphate (R02323, EC 3.1.3.5). Catalysed by 5'-nucleotidase: nagD; 5'/3'-nucleotidase: surE; 5'-nucleotidase / UDP-sugar diphosphatase: ushA.
* Nicotinamide D-ribonucleotide <=> NAD+. NAD+ + H2O <=> AMP + Nicotinamide D-ribonucleotide (R00103, EC 3.6.1.22, 3.6.1.9). Catalysed by NAD+ diphosphatase: nudC; nucleoside triphosphate diphosphatase: mazG.
* Nicotinamide D-ribonucleotide <=> NAD+. ATP + Nicotinamide D-ribonucleotide <=> Diphosphate + NAD+ (R00137, EC 2.7.7.1, 2.7.7.18). Catalysed by nicotinate-nucleotide adenylyltransferase: ybeN; HTH-type transcriptional regulator, transcriptional repressor of NAD biosynthesis genes: nadR, EC958_4514.
* Nicotinamide D-ribonucleotide <=> Nicotinate D-ribonucleotide. Nicotinamide D-ribonucleotide + H2O <=> Nicotinate D-ribonucleotide + Ammonia (R02322, EC 3.5.1.42). Catalysed by nicotinamide-nucleotide amidase: ygaD (EC958_2965).
* Nicotinamide-beta-riboside <=> Nicotinamide D-ribonucleotide. ATP + Nicotinamide-beta-riboside <=> ADP + Nicotinamide D-ribonucleotide (R02324, EC 2.7.1.22). Catalysed by HTH-type transcriptional regulator, transcriptional repressor of NAD biosynthesis genes: nadR, EC958_4514.
* L-Rhamnose <=> L-Rhamnulose (R02437, EC 5.3.1.14). Catalysed by L-rhamnose isomerase: rhaA (EC958_4386).
* L-Rhamnulose <=> L-Rhamnulose 1-phosphate. ATP + L-Rhamnulose <=> ADP + L-Rhamnulose 1-phosphate (R03014, EC 2.7.1.5). Catalysed by rhamnulokinase: rhaB.
* L-Rhamnulose 1-phosphate <=> Glycerone phosphate. L-Rhamnulose 1-phosphate <=> Glycerone phosphate + (S)-Lactaldehyde (R02263, EC 4.1.2.19). Catalysed by rhamnulose-1-phosphate aldolase: rhaD.
* L-Rhamnonate <=> 2-Dehydro-3-deoxy-L-rhamnonate. L-Rhamnonate <=> 2-Dehydro-3-deoxy-L-rhamnonate + H2O (R03774, EC 4.2.1.90). Catalysed by L-rhamnonate dehydratase: yfaW (EC958_2585).
* 2-Dehydro-3-deoxy-L-rhamnonate <=> (S)-Lactaldehyde. 2-Dehydro-3-deoxy-L-rhamnonate <=> (S)-Lactaldehyde + Pyruvate (R02261, EC 4.1.2.53). Catalysed by 2-dehydro-3-deoxy-L-rhamnonate aldolase: yfaU (EC958_2583).
* Deoxycytidine <=> Deoxyuridine. Deoxycytidine + H2O <=> Deoxyuridine + Ammonia (R02485, EC 3.5.4.5). Catalysed by cytidine deaminase: EC958_2480.
* Deoxyuridine <=> dUMP. ATP + Deoxyuridine <=> ADP + dUMP (R02099, EC 2.7.1.21). Catalysed by thymidine kinase: EC958_1512.
* Deoxyuridine <=> dUMP. dUMP + H2O <=> Deoxyuridine + Orthophosphate (R02102, EC 3.1.3.5, 3.1.3.89, 3.1.3.-). Catalysed by 5'-nucleotidase: nagD; 5'/3'-nucleotidase: surE; 5'-deoxynucleotidase: yfbR; pyrimidine 5'-nucleotidase: yjjG; 5'-nucleotidase / UDP-sugar diphosphatase: ushA.
* Deoxyuridine <=> Uracil. Deoxyuridine + Orthophosphate <=> Uracil + 2-Deoxy-D-ribose 1-phosphate (R02484, EC 2.4.2.3, 2.4.2.4, 2.4.2.1). Catalysed by uridine phosphorylase: EC958_4307; thymidine phosphorylase: deoA; purine-nucleoside phosphorylase: xapA; purine-nucleoside phosphorylase: deoD.
